Pathway: Porphyrin metabolism - Streptomyces sp. fd1-xmd
KEGG pathway stfd00860
Organism: Streptomyces sp. fd1-xmd (Prokaryotes > Bacteria > Actinomycetota > Streptomyces)
Genes are placed on KEGG's reference pathway by orthology. The organism may not use every step.
Only part of this genome's gene assignments is listed here.
Class: Metabolism > Metabolism of cofactors and vitamins

Reactions
* Adenosyl cobyrinate a,c diamide => Adenosyl cobyrinate hexaamide. Adenosyl cobyrinate a,c diamide + 4 L-Glutamine + 4 ATP + 4 H2O <=> Adenosyl cobyrinate hexaamide + 4 L-Glutamate + 4 Orthophosphate + 4 ADP (R05225, EC 6.3.5.10). Catalysed by adenosylcobyric acid synthase: B1K54_09620.
